Model Exported from COBRA Toolbox (Ampholyt/ppa-yli-comparison): G group1 (part 1 of 8)
Organism: Yarrowia lipolytica CLIB122
2008 reactions and 899 genes.

- (R,R)-2,3-butanediol + NAD ⇌ (R)-acetoin + NADH in the cytoplasm. (R,R)-butanediol dehydrogenase, encoded by YALI0D01738g or YALI0C06171g or YALI0E12463g or YALI0A15147g or YALI0F25003g or YALI0F08129g or YALI0B08404g or YALI0E19921g or YALI0F29623g.
- 3',5'-cyclic dAMP → dAMP in the cytoplasm. 3',5'-cyclic-nucleotide phosphodiesterase, encoded by YALI0A08041g.
- dAMP → 2'-deoxyadenosine + phosphate in the cytoplasm. 5'-nucleotidase (dAMP), no gene assigned.
- 2'-deoxyadenosine + phosphate ⇌ 2-deoxy-D-ribofuranose 1-phosphate + adenine in the cytoplasm. purine-nucleoside phosphorylase (deoxyadenosine), encoded by YALI0F30129g.
- 2'-deoxyuridine + phosphate ⇌ 2-deoxy-D-ribofuranose 1-phosphate + uracil in the cytoplasm. deoxyuridine phosphorylase, encoded by YALI0F30129g.
- 2'-deoxyguanosine + phosphate ⇌ 2-deoxy-D-ribofuranose 1-phosphate + guanine in the cytoplasm. purine-nucleoside phosphorylase (deoxyguanosine), encoded by YALI0F30129g.
- 2'-deoxyinosine + phosphate ⇌ 2-deoxy-D-ribofuranose 1-phosphate + hypoxanthine in the cytoplasm. purine-nucleoside phosphorylase (deoxyinosine), encoded by YALI0F30129g.
- phosphate + thymidine ⇌ 2-deoxy-D-ribofuranose 1-phosphate + thymine in the cytoplasm. thymidine phosphorylase, encoded by YALI0F30129g.
- thymine (s_1375) ⇌ thymine (s_1376) in the cytoplasm. thymine transport, no gene assigned.
- PRPP + hypoxanthine ⇌ pyrophosphate + IMP in the cytoplasm. hypoxanthine phosphoribosyltransferase (Hypoxanthine), encoded by YALI0E16753g.
- IMP → inosine + phosphate in the cytoplasm. 5'-nucleotidase (IMP), encoded by YALI0E11913g.
- ATP + inosine → ADP + IMP in the cytoplasm. insosine kinase, no gene assigned.
- GTP + IMP + L-aspartate → GDP + adenylo-succinate + phosphate in the cytoplasm. adenylosuccinate synthase, encoded by YALI0E28963g.
- adenylo-succinate ⇌ AMP + fumarate in the cytoplasm. adenylosuccinate lyase, encoded by YALI0B17402g.
- 5'-phosphoribosyl-4-(N-succinocarboxamide)-5-aminoimidazole ⇌ AICAR + fumarate in the cytoplasm. adenylosuccinate lyase, encoded by YALI0B17402g.
- 10-formyl-THF + AICAR ⇌ THF + phosphoribosyl-formamido-carboxamide in the cytoplasm. phosphoribosylaminoimidazolecarboxamide formyltransferase, encoded by YALI0D24409g.
- THF + ATP + formate → 10-formyl-THF + ADP + phosphate in the cytoplasm. formate-tetrahydrofolate ligase, encoded by YALI0F30745g or YALI0E01056g.
- 5,10-methenyl-THF ⇌ 10-formyl-THF in the cytoplasm. methenyltetrahydrofolate cyclohydrolase, encoded by YALI0F30745g or YALI0E01056g.
- 10-formyl-THF + 5-phospho-ribosyl-glycineamide → THF + 5'-phosphoribosyl-N-formylglycineamide in the cytoplasm. glycinamide ribotide transformylase, encoded by YALI0D03069g.
- THF + L-serine ⇌ 5,10-methylenetetrahydrofolate(2-) + L-glycine in the cytoplasm. glycine hydroxymethyltransferase, encoded by YALI0E16346g.
- 3-methyl-2-oxobutanoate + 5,10-methylenetetrahydrofolate(2-) → 2-dehydropantoate + THF in the cytoplasm. 3-methyl-2-oxobutanoate hydroxymethyltransferase, encoded by YALI0B18898g.
- 2-dehydropantoate + NADPH → (R)-pantoate + NADP(+) in the cytoplasm. 2-dehydropantoate 2-reductase, encoded by YALI0F20900g.
- (R)-pantoate + ATP + beta-alanine → (R)-pantothenate + AMP + pyrophosphate in the cytoplasm. pantothenate synthase, encoded by YALI0B06006g.
- (R)-pantothenate + ATP → (R)-4'-phosphopantothenic acid + ADP in the cytoplasm. pantothenate kinase, encoded by YALI0D25476g.
- (R)-4'-phosphopantothenic acid + CTP + L-cysteine → CMP + pyrophosphate + N-L-cysteine [cytoplasm] in the cytoplasm. phosphopantothenate-cysteine ligase, no gene assigned.
- N-L-cysteine [cytoplasm] → carbon dioxide + pantetheine 4'-phosphate in the cytoplasm. phosphopantothenoylcysteine decarboxylase, no gene assigned.
- ATP + pantetheine 4'-phosphate → 3'-dephospho-CoA + pyrophosphate in the cytoplasm. pantetheine-phosphate adenylyltransferase, no gene assigned.
- 3'-dephospho-CoA + ATP → ADP + coenzyme A in the cytoplasm. dephospho-CoA kinase, no gene assigned.
- pantetheine 4'-phosphate (s_1192) ⇌ pantetheine 4'-phosphate (s_1193) in the cytoplasm. panthetheine 4'-phosphate transport, no gene assigned.
- ATP + pantetheine 4'-phosphate → 3'-dephospho-CoA + pyrophosphate in the cytoplasm. panthetheine-phosphate adenylyltransferase, no gene assigned.
- 3'-dephospho-CoA + ATP → ADP + coenzyme A in the cytoplasm. dephospho-CoA kinase, no gene assigned.
- (R)-pantothenate (s_0035) ⇌ (R)-pantothenate (s_0034) in the cytoplasm. pantothenate transport, encoded by YALI0F06842g.
- (R)-pantoate (s_0032) ⇌ (R)-pantoate (s_0033) in the cytoplasm. pantothenate transport, no gene assigned.
- acetaldehyde + NADP(+) → acetate + NADPH in the cytoplasm. aldehyde dehydrogenase (acetaldehyde, NADP), encoded by YALI0F04444g.
- acetate + ATP + coenzyme A → acetyl-CoA + AMP + pyrophosphate in the cytoplasm. acetyl-CoA synthetase, encoded by YALI0F05962g.
- 3-methyl-2-oxobutanoate + acetyl-CoA → 2-isopropylmalate + coenzyme A in the cytoplasm. 2-isopropylmalate synthase, encoded by YALI0B07447g.
- 2-isopropylmaleic acid ⇌ 2-isopropylmalate in the cytoplasm. 2-isopropylmalate hydratase, encoded by YALI0B01364g.
- 2-isopropylmalate (s_0167) ⇌ 2-isopropylmalate (s_0168) in the cytoplasm. 2-isopropylmalate transport, no gene assigned.
- 2-isopropylmalate (s_0167) ⇌ 2-isopropylmalate (s_0169) in the cytoplasm. 2-isopropylmalate transport, no gene assigned.
- acetyl-CoA ⇌ acetyl [cytoplasm] + coenzyme A in the cytoplasm. acetyl-CoA ACP transacylase, encoded by YALI0B15059g and YALI0B19382g.
- 2 acetyl-CoA → acetoacetyl-CoA + coenzyme A in the cytoplasm. acetyl-CoA C-acetyltransferase, encoded by YALI0B08536g.
- 3-hydroxy-3-methylglutaryl-CoA + coenzyme A ⇌ acetoacetyl-CoA + acetyl-CoA in the cytoplasm. hydroxymethylglutaryl CoA synthase, encoded by YALI0F30481g.
- acetyl-CoA + ATP + bicarbonate → ADP + malonyl-CoA + phosphate in the cytoplasm. acetyl-CoA carboxylase, reaction, encoded by YALI0C11407g.
- malonyl-CoA + 2 NADPH + octanoate → carbon dioxide + coenzyme A + decanoate + 2 NADP(+) in the cytoplasm. fatty acid synthase (n-C10:0), encoded by YALI0E23185g and YALI0B15059g and YALI0C11407g and YALI0B19382g.
- decanoate + malonyl-CoA + 2 NADPH → carbon dioxide + coenzyme A + laurate + 2 NADP(+) in the cytoplasm. fatty acid synthase (n-C12:0), encoded by YALI0E23185g and YALI0B15059g and YALI0C11407g and YALI0B19382g.
- laurate + malonyl-CoA + 2 NADPH → carbon dioxide + coenzyme A + myristate + 2 NADP(+) in the cytoplasm. fatty acid synthase (n-C14:0), encoded by YALI0E23185g and YALI0B15059g and YALI0C11407g and YALI0B19382g.
- malonyl-CoA + myristate + 2 NADPH → carbon dioxide + coenzyme A + 2 NADP(+) + palmitate in the cytoplasm. fatty acid synthase (n-C16:0), encoded by YALI0E23185g and YALI0B15059g and YALI0C11407g and YALI0B19382g.
- indol-3-ylacetaldehyde + NADP(+) → indole-3-acetate + NADPH in the cytoplasm. aldehyde dehydrogenase (indole-3-acetaldehyde, NADP), encoded by YALI0F04444g.
- indole-3-acetate (s_0820) ⇌ indole-3-acetate (s_0821) in the cytoplasm. indole-3-acetate transport, no gene assigned.
- NADP(+) + zymosterol intermediate 1c → carbon dioxide + NADPH + zymosterol intermediate 2 in the cytoplasm. C-3 sterol dehydrogenase, encoded by YALI0C22165g.
- NADPH + zymosterol intermediate 2 → NADP(+) + zymosterol in the cytoplasm. C-3 sterol keto reductase (zymosterol), encoded by YALI0B17644g.
- 4beta-methylzymosterol-4alpha-carboxylic acid + NADP(+) → 3-dehydro-4-methylzymosterol + carbon dioxide + NADPH in the cytoplasm. C-3 sterol dehydrogenase (4-methylzymosterol), encoded by YALI0C22165g.
- 3-dehydro-4-methylzymosterol + NADPH → 4alpha-methylzymosterol + NADP(+) in the cytoplasm. C-3 sterol keto reductase (4-methylzymosterol), encoded by YALI0B17644g.
- 4alpha-methylzymosterol + NADPH + oxygen ⇌ NADP(+) + zymosterol intermediate 1a in the cytoplasm. C-4 methyl sterol oxidase, encoded by YALI0F11297g.
- NADPH + oxygen + zymosterol intermediate 1a ⇌ NADP(+) + zymosterol intermediate 1b in the cytoplasm. C-4 methyl sterol oxidase, encoded by YALI0F11297g.
- NADPH + oxygen + zymosterol intermediate 1b ⇌ NADP(+) + zymosterol intermediate 1c in the cytoplasm. C-4 methyl sterol oxidase, encoded by YALI0F11297g.
- D-arabinose + NADP(+) → D-arabinono-1,4-lactone + NADPH in the cytoplasm. D-arabinose 1-dehydrogenase (NADP), encoded by YALI0E18348g or YALI0C00319g or YALI0F18590g or YALI0F06974g or YALI0B21780g or YALI0D04092g or YALI0A15906g or YALI0C09119g or YALI0D07634g or YALI0A19910g or YALI0B07117g. Closed in the default model.
- D-arabinono-1,4-lactone + oxygen ⇌ dehydro-D-arabinono-1,4-lactone + hydrogen peroxide in the cytoplasm. D-arabinono-1,4-lactone oxidase, encoded by YALI0A21263g.
- D-glucose 6-phosphate + NADP(+) → 6-O-phosphono-D-glucono-1,5-lactone + NADPH in the cytoplasm. glucose 6-phosphate dehydrogenase, encoded by YALI0E22649g.
- 6-O-phosphono-D-glucono-1,5-lactone → 6-phospho-D-gluconate in the cytoplasm. 6-phosphogluconolactonase, encoded by YALI0E11671g.
- 6-phospho-D-gluconate + NADP(+) → carbon dioxide + D-ribulose 5-phosphate + NADPH in the cytoplasm. phosphogluconate dehydrogenase, encoded by YALI0B15598g.
- D-ribulose 5-phosphate → 2-hydroxy-3-oxobutyl phosphate + formate in the cytoplasm. 3,4-dihydroxy-2-butanone-4-phosphate synthase, encoded by YALI0B08965g.
- 2-hydroxy-3-oxobutyl phosphate + 5-amino-6-(D-ribitylamino)uracil → 6,7-dimethyl-8-(1-D-ribityl)lumazine + phosphate in the cytoplasm. riboflavin synthase, encoded by YALI0A12045g.
- 2 6,7-dimethyl-8-(1-D-ribityl)lumazine → 5-amino-6-(D-ribitylamino)uracil + riboflavin in the cytoplasm. riboflavin synthase, encoded by YALI0C01111g.
- ATP + riboflavin → ADP + FMN in the cytoplasm. riboflavin kinase, encoded by YALI0B01826g.
- ATP + FMN → pyrophosphate + FAD in the cytoplasm. FMN adenylyltransferase, encoded by YALI0D25564g.
- riboflavin (s_1283) ⇌ riboflavin (s_1285) in the cytoplasm. riboflavin transport, no gene assigned.
- ATP + riboflavin → ADP + FMN in the cytoplasm. riboflavin kinase, encoded by YALI0B01826g.
- ATP + FMN → pyrophosphate + FAD in the cytoplasm. FMN adenylyltransferase, no gene assigned.
- FAD (s_0657) + FMN (s_0685) → FAD (s_0658) + FMN (s_0683) in the cytoplasm. fad/FMN antiport, encoded by YALI0A16863g.
- 1.1358 (1->3)-beta-D-glucan + 1e-06 (1->6)-beta-D-glucan + 0.35734 Ala-tRNA(Ala) + 0.051 AMP + 0.13579 Arg-tRNA(Arg) + 0.17152 Asn-tRNA(Asn) + 0.17152 Asp-tRNA(Asp) + 59.276 ATP + 0.05 CMP + 0.04288 Cys-tRNA(Cys) + 0.003587 dAMP + 0.002432 dCMP + 0.002432 dGMP + 0.003587 dTMP + 0.268 Gln-tRNA(Gln) + 0.268 Glu-tRNA(Glu) + 1e-06 Gly-tRNA(Gly) + 0.32518 L-glycine + 0.51852 glycogen + 0.051 GMP + 0.075041 His-tRNA(His) + 0.17152 Ile-tRNA(Ile) + 0.25014 Leu-tRNA(Leu) + lipid + 0.23942 Lys-tRNA(Lys) + 0.82099 mannan + 0.050027 Met-tRNA(Met) + 0.11435 Phe-tRNA(Phe) + 0.12864 Pro-tRNA(Pro) + 0.0009 riboflavin + 0.25371 Ser-tRNA(Ser) + 0.02 sulphate + 0.19653 Thr-tRNA(Thr) + 0.028 Trp-tRNA(Trp) + 0.096481 Tyr-tRNA(Tyr) + 0.067 UMP + 0.25728 Val-tRNA(Val) → 59.276 ADP + biomass + 59.305 phosphate in the cytoplasm. biomass production, no gene assigned.
- formate + ubiquinone-6 → carbon dioxide + ubiquinol-6 in the cytoplasm. formate  dehydrogenase, cytosolic/mitochondrial, no gene assigned.
- formate + NAD → carbon dioxide + NADH in the cytoplasm. formate dehydrogenase, encoded by YALI0A12353g or YALI0E14256g or YALI0C08074g or YALI0F28765g or YALI0B22506g or YALI0E15840g or YALI0F15983g or YALI0B21670g or YALI0F13937g or YALI0B19976g or YALI0C14344g.
- S-formylglutathione ⇌ formate + glutathione in the cytoplasm. S-formylglutathione hydralase, encoded by YALI0C20405g.
- formate (s_0690) ⇌ formate (s_0689) in the cytoplasm. formate transport, no gene assigned.
- ATP + formate + 5-phospho-ribosyl-glycineamide ⇌ ADP + 5'-phosphoribosyl-N-formylglycineamide + phosphate in the cytoplasm. glycinamide ribonucleotide transformylase, encoded by YALI0B23188g.
- ATP + L-glutamine + 5'-phosphoribosyl-N-formylglycineamide → 5'-phosphoribosyl-N-formylglycineamidine + ADP + L-glutamate + phosphate in the cytoplasm. 5'-phosphoribosylformyl glycinamidine synthetase, encoded by YALI0F30019g.
- 5'-phosphoribosyl-N-formylglycineamidine + ATP → 5'-phosphoribosyl-5-aminoimidazole + ADP + phosphate in the cytoplasm. phopshoribosylaminoimidazole synthetase, encoded by YALI0F21010g.
- 5'-phosphoribosyl-5-aminoimidazole → 4-amino-5-hydroxymethyl-2-methylpyrimidine + glycolaldehyde + phosphate in the cytoplasm. 4-amino-5-hydroxymethyl-2-methylpyrimidine synthetase, no gene assigned.
- 4-amino-5-hydroxymethyl-2-methylpyrimidine + ATP → 4-amino-2-methyl-5-phosphomethylpyrimidine + ADP in the cytoplasm. hydroxymethylpyrimidine kinase (ATP), encoded by YALI0E04224g.
- 4-amino-2-methyl-5-phosphomethylpyrimidine + ATP → 4-amino-2-methyl-5-diphosphomethylpyrimidine + ADP in the cytoplasm. phosphomethylpyrimidine kinase, encoded by YALI0E04224g.
- 4-amino-2-methyl-5-diphosphomethylpyrimidine + 4-methyl-5-(2-phosphonooxyethyl)thiazole → pyrophosphate + thiamine(1+) monophosphate in the cytoplasm. thiamine-phosphate diphosphorylase, encoded by YALI0C15554g.
- thiamine(1+) monophosphate → phosphate + thiamine(1+) in the cytoplasm. thiamin phosphatase, no gene assigned.
- thiamine(1+) → 4-amino-5-hydroxymethyl-2-methylpyrimidine + 5-(2-hydroxyethyl)-4-methylthiazole in the cytoplasm. thiaminase, no gene assigned.
- 5-(2-hydroxyethyl)-4-methylthiazole + ATP → 4-methyl-5-(2-phosphonooxyethyl)thiazole + ADP in the cytoplasm. hydroxyethylthiazole kinase, encoded by YALI0C15554g.
- ATP + thiamine(1+) → AMP + thiamine(1+) diphosphate(1-) in the cytoplasm. thiamine diphosphokinase, encoded by YALI0E21351g.
- ATP + thiamine(1+) diphosphate(1-) → ADP + thiamine(1+) triphosphate in the cytoplasm. thiamine-diphosphate kinase, encoded by YALI0E21351g.
- ATP + thiamine(1+) monophosphate ⇌ ADP + thiamine(1+) diphosphate(1-) in the cytoplasm. thiamine-phosphate kinase, no gene assigned.
- thiamine(1+) diphosphate(1-) (s_1365) → thiamine(1+) diphosphate(1-) (s_1367) in the cytoplasm. thiamine diphosphate transport, encoded by YALI0F20262g.
- glycolaldehyde (s_0745) ⇌ glycolaldehyde (s_0747) in the cytoplasm. glycoaldehyde transport, no gene assigned.
- glycolaldehyde (s_0746) ⇌ glycolaldehyde (s_0745) in the cytoplasm. glycoaldehyde transport, no gene assigned.
- 5'-phosphoribosyl-5-aminoimidazole + carbon dioxide ⇌ phosphoribosyl-carboxy-aminoimidazole in the cytoplasm. phosphoribosylaminoimidazole-carboxylase, encoded by YALI0B23188g.
- phosphoribosyl-carboxy-aminoimidazole + ATP + L-aspartate ⇌ 5'-phosphoribosyl-4-(N-succinocarboxamide)-5-aminoimidazole + ADP + phosphate in the cytoplasm. phosphoribosyl amino imidazolesuccinocarbozamide synthetase, encoded by YALI0E33033g.
- 2-oxoadipic acid + L-glutamate ⇌ 2-oxoglutarate + L-2-aminoadipate(2-) in the cytoplasm. 2-aminoadipate transaminase, no gene assigned.
- 2-oxoglutarate + gamma-aminobutyrate → L-glutamate + succinic semialdehyde in the cytoplasm. 4-aminobutyrate transaminase, encoded by YALI0E18238g.
- 4-methylthio-2-oxobutanoate + L-glutamate → 2-oxoglutarate + L-methionine in the cytoplasm. 2-keto-4-methylthiobutyrate transamination, no gene assigned.
- 2-oxoglutarate + L-aspartate ⇌ L-glutamate + oxaloacetate(2-) in the cytoplasm. aspartate transaminase, encoded by YALI0F29337g.
- 7,8-dihydropteroate + ATP + L-glutamate → ADP + dihydrofolic acid + phosphate in the cytoplasm. dihydrofolate synthase, encoded by YALI0A10032g.
- dihydrofolic acid + NADPH → THF + NADP(+) in the cytoplasm. dihydrofolate reductase, encoded by YALI0C12771g.
- THF + 2 NAD ⇌ 2 NADH + folic acid in the cytoplasm. 5,6,7,8-tetrahydrofolate:NAD+ oxidoreductase, encoded by YALI0C12771g.
- folic acid (s_7446928070741561669678691268196935540733474751907584462725054464) ⇌ folic acid (s_1889550150325445448292303194928311478538136172187684006237569024) in the cytoplasm. folic acid transport, no gene assigned.
- dihydrofolic acid + NADP(+) ⇌ NADPH + folic acid in the cytoplasm. dihydrofolate:NADP+ oxidoreductase, encoded by YALI0C12771g.
- THF + ATP + L-glutamate ⇌ 5,6,7,8-tetrahydrofolyl-L-glutamic acid + ADP + phosphate in the cytoplasm. tetrahydrofolate:L-glutamate gamma-ligase (ADP-forming), encoded by YALI0A10032g or YALI0E24497g.
- glycerol + NADP(+) → glycerone + NADPH in the cytoplasm. glycerol dehydrogenase (NADP-dependent), encoded by YALI0E18348g or YALI0C00319g or YALI0F18590g or YALI0F06974g or YALI0B21780g or YALI0D04092g or YALI0A15906g or YALI0C09119g or YALI0D07634g or YALI0A19910g or YALI0B07117g.
- ATP + glycerone → ADP + dihydroxyacetone phosphate in the cytoplasm. dihydroxyacetone kinase, encoded by YALI0F09273g or YALI0F01606g or YALI0E20691g.
- D-fructose 1-phosphate ⇌ D-glyceraldehyde + dihydroxyacetone phosphate in the cytoplasm. D-fructose 1-phosphate D-glyceraldehyde-3-phosphate-lyase, encoded by YALI0E26004g.
- D-glyceraldehyde + NADPH → glycerol + NADP(+) in the cytoplasm. alcohol dehydrogenase (glycerol, NADP), encoded by YALI0E18348g or YALI0C00319g or YALI0F18590g or YALI0F06974g or YALI0B21780g or YALI0D04092g or YALI0A15906g or YALI0C13508g or YALI0C09119g or YALI0D07634g or YALI0B07117g or YALI0B15268g or YALI0A19910g.
- ATP + glycerol → ADP + glycerol 3-phosphate in the cytoplasm. glycerol kinase, encoded by YALI0F00484g.
- glycerol 3-phosphate (s_1315) → glycerol 3-phosphate (s_1318) in the cytoplasm. glycerol-3-phosphate shuttle, no gene assigned.
- FAD + glycerol 3-phosphate → FADH2 + dihydroxyacetone phosphate in the cytoplasm. glycerol-3-phosphate dehydrogenase (fad), encoded by YALI0B13970g.
- dihydroxyacetone phosphate + NADH → NAD + glycerol 3-phosphate in the cytoplasm. glycerol-3-phosphate dehydrogenase (NAD), encoded by YALI0B02948g.
- phosphatidylglycerol ⇌ diglyceride + glycerol 3-phosphate in the cytoplasm. phosphatidyl glycerol phospholipase C, encoded by YALI0F08217g.
- 3-(3-sn-phosphatidyl)-sn-glycerol 1-phosphate + CMP ⇌ CDP-diacylglycerol + glycerol 3-phosphate in the cytoplasm. phosphatidylglycerolphosphate synthase, encoded by YALI0E14102g.
- CDP-diacylglycerol + phosphatidylglycerol → cardiolipin + CMP in the cytoplasm. cardiolipin synthase, encoded by YALI0F23837g.
- CTP + phosphatidate ⇌ CDP-diacylglycerol + pyrophosphate in the cytoplasm. CDP-diacylglycerol synthase, encoded by YALI0E14443g.
- CDP-diacylglycerol + myo-inositol → 1-phosphatidyl-1D-myo-inositol + CMP in the cytoplasm. phosphatidylinositol synthase, encoded by YALI0F20328g.
- 1-phosphatidyl-1D-myo-inositol 3-phosphate ⇌ 1-phosphatidyl-1D-myo-inositol + phosphate in the cytoplasm. phosphatidylinositol phosphate phosphatase, encoded by YALI0D05995g.
- 1-phosphatidyl-1D-myo-inositol 4-phosphate ⇌ 1-phosphatidyl-1D-myo-inositol + phosphate in the cytoplasm. phosphatidylinositol phosphate phosphatase, encoded by YALI0D05995g.
- 1-phosphatidyl-1D-myo-inositol (s_0094) ⇌ 1-phosphatidyl-1D-myo-inositol (s_0091) in the cytoplasm. 1-phosphatidyl-1D-myo-inositol transport, no gene assigned.
- 1-phosphatidyl-1D-myo-inositol 3-phosphate ⇌ 1-phosphatidyl-1D-myo-inositol + phosphate in the cytoplasm. phosphatidylinositol 3-phosphate phosphatase, encoded by YALI0E23738g or YALI0D06413g.
- 1-phosphatidyl-1D-myo-inositol 4-phosphate ⇌ 1-phosphatidyl-1D-myo-inositol + phosphate in the cytoplasm. polyphosphatidylinositol phosphatase, encoded by YALI0D06413g.
- 1-phosphatidyl-1D-myo-inositol + ATP → 1-phosphatidyl-1D-myo-inositol 4-phosphate + ADP in the cytoplasm. type II phosphatidylinositol 4-kinase, encoded by YALI0A02453g.
- 1-phosphatidyl-1D-myo-inositol 4-phosphate (s_0112) ⇌ 1-phosphatidyl-1D-myo-inositol 4-phosphate (s_0116) in the cytoplasm. 1-phosphatidyl-1D-myo-inositol 4-phosphate transport, no gene assigned.
- 1-phosphatidyl-1D-myo-inositol 4-phosphate + ATP ⇌ 1-phosphatidyl-1D-myo-inositol 4,5-bisphosphate + ADP in the cytoplasm. phosphatidylinositol-4-phosphate 5-kinase, encoded by YALI0F23573g.
- 1-phosphatidyl-1D-myo-inositol 4,5-bisphosphate → 1D-myo-inositol 1,4,5-trisphosphate + diglyceride in the cytoplasm. phospholipase C, encoded by YALI0C04180g.
- 1D-myo-inositol 1,4,5-trisphosphate + ATP → 1D-myo-inositol 1,4,5,6-tetrakisphosphate + ADP in the cytoplasm. inositol-1,4,5-triphosphate 6-kinase, nucleus, encoded by YALI0B11286g.
- 1D-myo-inositol 1,4,5,6-tetrakisphosphate + ATP → ADP + myo-inositol 1,3,4,5,6-pentakisphosphate in the cytoplasm. inositol-1,4,5,6- tetrakisphosphate 3-kinase, nucleus, encoded by YALI0B11286g.
- ATP + myo-inositol 1,3,4,5,6-pentakisphosphate → ADP + myo-inositol hexakisphosphate in the cytoplasm. inositol-1,3,4,5,6-pentakisphosphate 2-kinase, encoded by YALI0E07161g.
- myo-inositol hexakisphosphate (s_1026) ⇌ myo-inositol hexakisphosphate (s_1027) in the cytoplasm. inositol hexakisphosphate transport, no gene assigned.
- myo-inositol 1,3,4,5,6-pentakisphosphate (s_1024) ⇌ myo-inositol 1,3,4,5,6-pentakisphosphate (s_1025) in the cytoplasm. 1D-myo-inositol 1,3,4,5,6-pentakisphosphate diffusion, no gene assigned.
- 1D-myo-inositol 1,4,5-trisphosphate + ATP → 1D-myo-inositol 1,3,4,5-tetrakisphosphate + ADP in the cytoplasm. inositol-1,4,5-trisphosphate 3-kinase, nucleus, encoded by YALI0B11286g.
- 1D-myo-inositol 1,3,4,5-tetrakisphosphate + ATP → ADP + myo-inositol 1,3,4,5,6-pentakisphosphate in the cytoplasm. inositol-1,3,4,5-triphosphate 6-kinase, nucleus, encoded by YALI0B11286g.
- diglyceride (s_0596) ⇌ diglyceride (s_0600) in the cytoplasm. diglyceride transport, no gene assigned.
- 1-phosphatidyl-1D-myo-inositol 4,5-bisphosphate (s_0108) ⇌ 1-phosphatidyl-1D-myo-inositol 4,5-bisphosphate (s_0110) in the cytoplasm. 1-phosphatidyl-1D-myo-inositol 4,5-bisphosphate transport, no gene assigned.
- 1-phosphatidyl-1D-myo-inositol (s_0091) ⇌ 1-phosphatidyl-1D-myo-inositol (s_0095) in the cytoplasm. 1-phosphatidyl-1D-myo-inositol transport, no gene assigned.
- 1-phosphatidyl-1D-myo-inositol + ATP → 1-phosphatidyl-1D-myo-inositol 4-phosphate + ADP in the cytoplasm. phosphatidylinositol 4-kinase, encoded by YALI0B02376g.
- 0.001531 1-phosphatidyl-1D-myo-inositol + 5.6e-05 14-demethyllanosterol + 9.6e-05 episterol + 0.000125 ergosta-5,7,22,24(28)-tetraen-3beta-ol + 0.005603 ergosterol + 0.000812 ergosterol ester + 0.000206 fatty acid + 0.000114 fecosterol + 3.2e-05 lanosterol + 0.000373 phosphatidyl-L-serine + 0.002884 phosphatidylcholine + 0.000697 phosphatidylethanolamine + 0.000781 triglyceride + 1.5e-05 zymosterol → lipid in the cytoplasm. lipid production, no gene assigned.
- 1.12434 (1->3)-beta-D-glucan + 5e-05 1-phosphatidyl-1D-myo-inositol + 0.02814 alpha,alpha-trehalose + 0.04558 AMP + 17.05 ATP + 0.04429 CMP + 0.00357 dAMP + 0.00238 dCMP + 0.00238 dGMP + 0.00357 dTMP + 0.00069 ergosterol + 0.28772 L-glycine + 0.51372 glycogen + 0.04558 GMP + 0.45457 L-alanine + 0.15922 L-arginine + 0.10076 L-asparagine + 0.29476 L-aspartate + 0.00654 L-cysteine + 0.29902 L-glutamate + 0.10443 L-glutamine + 0.06569 L-histidine + 0.19092 L-isoleucine + 0.29367 L-leucine + 0.28356 L-lysine + 0.05023 L-methionine + 0.13267 L-phenylalanine + 0.16318 L-proline + 0.18369 L-serine + 0.18964 L-threonine + 0.02814 L-tryptophan + 0.10106 L-tyrosine + 0.26216 L-valine + 0.80045 mannan + 1e-05 phosphatidate + 2e-05 phosphatidyl-L-serine + 6e-05 phosphatidylcholine + 4e-05 phosphatidylethanolamine + 0.01982 sulphate + 0.00063 triglyceride + 0.05953 UMP + 0.00149 zymosterol → 17.05 ADP + biomass + 17.05 phosphate in the cytoplasm. newBiom, no gene assigned.
- 0.9434 (1->3)-beta-D-glucan + 7.5e-05 1-phosphatidyl-1D-myo-inositol + 0.0068599 alpha,alpha-trehalose + 0.055401 AMP + 23.09 ATP + 0.86836 chitin + 0.05721 CMP + 0.01007 dAMP + 0.010436 dCMP + 0.0092263 dGMP + 0.010353 dTMP + 0.035251 ergosterol + 0.50994 L-glycine + 0.050871 GMP + 0.56794 L-alanine + 0.12556 L-arginine + 0.1865 L-asparagine + 0.18653 L-aspartate + 0.0036316 L-cysteine + 0.2439 L-glutamate + 0.24387 L-glutamine + 0.053881 L-histidine + 0.090566 L-isoleucine + 0.19455 L-leucine + 0.275 L-lysine + 0.044232 L-methionine + 0.082571 L-phenylalanine + 0.20637 L-proline + 0.2847 L-serine + 0.21054 L-threonine + 0.0021544 L-tryptophan + 0.041282 L-tyrosine + 0.17277 L-valine + 0.23585 mannan + 5.8e-05 phosphatidate + 3.5e-05 phosphatidyl-L-serine + 0.00034649 phosphatidylcholine + 0.00023677 phosphatidylethanolamine + 0.02 sulphate + 0.00023403 triglyceride + 0.059363 UMP + 0.0030293 zymosterol → 23.09 ADP + biomass + 23.09 phosphate in the cytoplasm. biomass_C, no gene assigned.
- CDP-diacylglycerol + L-serine ⇌ CMP + phosphatidyl-L-serine in the cytoplasm. phosphatidylserine synthase, encoded by YALI0D08514g.
- phosphatidyl-L-serine → carbon dioxide + phosphatidylethanolamine in the cytoplasm. phosphatidylserine decarboxylase, encoded by YALI0D21604g.
- phosphatidylethanolamine + S-adenosyl-L-methionine → phosphatidyl-N-methylethanolamine + S-adenosyl-L-homocysteine in the cytoplasm. phosphatidylethanolamine methyltransferase, encoded by YALI0E12441g.
- phosphatidyl-N-methylethanolamine + S-adenosyl-L-methionine → phosphatidyl-N,N-dimethylethanolamine + S-adenosyl-L-homocysteine in the cytoplasm. phospholipid methyltransferase, encoded by YALI0E12441g.
- phosphatidyl-N,N-dimethylethanolamine + S-adenosyl-L-methionine → phosphatidylcholine + S-adenosyl-L-homocysteine in the cytoplasm. phospholipid methyltransferase, encoded by YALI0E12441g.
- 1-acylglycerophosphocholine + fatty acid ⇌ phosphatidylcholine in the cytoplasm. lysophosphatidylcholine acyltransferase, encoded by YALI0C14036g.
- phosphatidylcholine (s_1232) ⇌ phosphatidylcholine (s_1229) in the cytoplasm. phosphatidylcholine transport, no gene assigned.
- phosphatidylcholine (s_1229) ⇌ phosphatidylcholine (s_1228) in the cytoplasm. DNF1 flippase, encoded by YALI0C00495g.
- 2 fatty acid + sn-glycero-3-phosphocholine ⇌ phosphatidylcholine in the cytoplasm. phospholipase B, encoded by YALI0E16060g.
- phosphatidylcholine → choline + phosphatidate in the cytoplasm. phospholipase D, encoded by YALI0E18898g.
- choline (s_0496) ⇌ choline (s_0497) in the cytoplasm. choline transport, no gene assigned.
- ATP + choline → ADP + choline phosphate in the cytoplasm. choline kinase, encoded by YALI0E16907g.
- choline phosphate + CTP → CDP-choline + pyrophosphate in the cytoplasm. choline phosphate cytididyltransferase, encoded by YALI0D18271g.
- phosphatidate (s_1215) ⇌ phosphatidate (s_1216) in the cytoplasm. phosphatidate transport, no gene assigned.
- phosphatidate ⇌ diglyceride + phosphate in the cytoplasm. diacylglycerol pyrophosphate phosphatase, encoded by YALI0B14531g.
- CDP-ethanolamine + diglyceride ⇌ CMP + phosphatidylethanolamine in the cytoplasm. choline/ethanolaminephosphotransferase, encoded by YALI0C10989g.
- phosphatidylethanolamine (s_1234) ⇌ phosphatidylethanolamine (s_1233) in the cytoplasm. DNF1 flippase, encoded by YALI0C00495g.
- 2 fatty acid + glycerophosphatidylethanolamine ⇌ phosphatidylethanolamine in the cytoplasm. phospholipase B, encoded by YALI0E16060g.
- phosphatidylethanolamine (s_1234) ⇌ phosphatidylethanolamine (s_1236) in the cytoplasm. DNF3 flippase, encoded by YALI0E04169g.
- phosphatidylethanolamine (s_1234) ⇌ phosphatidylethanolamine (s_1237) in the cytoplasm. phosphatidylethanolamine transport, no gene assigned.
- phosphatidylethanolamine (s_1234) ⇌ phosphatidylethanolamine (s_1238) in the cytoplasm. phosphatidylethanolamine vacuolar transport, no gene assigned.
- diglyceride + short-chain fatty acid ⇌ triglyceride in the cytoplasm. triacylglycerol lipase, encoded by YALI0E31515g.
- diglyceride + phosphatidylcholine → triglyceride + 1-acylglycerophosphocholine in the cytoplasm. phosphatidylcholine diacylglycerol acyltransferase, encoded by YALI0E16797g. Closed in the default model.
- 1-acylglycerophosphocholine (s_0087) ⇌ 1-acylglycerophosphocholine (s_5006) in the cytoplasm. 1-acylglycerophosphocholine transport, no gene assigned.
- phosphatidate (s_1216) ⇌ phosphatidate (s_1218) in the cytoplasm. phosphatidate transport, no gene assigned.
- phosphatidate (s_1217) ⇌ phosphatidate (s_1216) in the cytoplasm. phosphatidate transport, no gene assigned.
- phosphatidylcholine (s_1231) ⇌ phosphatidylcholine (s_1229) in the cytoplasm. DNF3 flippase, encoded by YALI0E04169g.
- S-adenosyl-L-homocysteine (s_1290) ⇌ S-adenosyl-L-homocysteine (s_1292) in the cytoplasm. S-adenosyl-L-homocysteine transport, no gene assigned.
- phosphatidyl-L-serine (s_1220) ⇌ phosphatidyl-L-serine (s_1223) in the cytoplasm. phosphatidyl-L-serine transport, no gene assigned.
- dihydroxyacetone phosphate (s_0738) → dihydroxyacetone phosphate (s_0735) in the cytoplasm. dihydroxyacetone phosphate transport, no gene assigned.
- D-fructose 1,6-bisphosphate ⇌ glyceraldehyde 3-phosphate + dihydroxyacetone phosphate in the cytoplasm. fructose-bisphosphate aldolase, encoded by YALI0E26004g.
- glyceraldehyde 3-phosphate + NAD + phosphate ⇌ 1,3-bisphospho-D-glycerate + NADH in the cytoplasm. glyceraldehyde-3-phosphate dehydrogenase, encoded by YALI0C06369g.
- 1,3-bisphospho-D-glycerate ⇌ 2,3-bisphospho-D-glyceric acid in the cytoplasm. diphosphoglyceromutase, encoded by YALI0B02728g.
- 3-phosphoglycerate + ATP ⇌ 1,3-bisphospho-D-glycerate + ADP in the cytoplasm. phosphoglycerate kinase, encoded by YALI0D12400g.
- glyceraldehyde 3-phosphate + sedoheptulose 7-phosphate ⇌ D-erythrose 4-phosphate(2-) + D-fructose 6-phosphate in the cytoplasm. transaldolase, encoded by YALI0F15587g.
- D-erythrose 4-phosphate(2-) + phosphoenolpyruvate → 7-phospho-2-dehydro-3-deoxy-D-arabino-heptonic acid + phosphate in the cytoplasm. 3-deoxy-D-arabino-heptulosonate 7-phosphate synthetase, encoded by YALI0C06952g or YALI0B20020g.
- 7-phospho-2-dehydro-3-deoxy-D-arabino-heptonic acid → 3-dehydroquinate + phosphate in the cytoplasm. 3-dehydroquinate synthase, encoded by YALI0F12639g.
- 3-dehydroquinate → 3-dehydroshikimate in the cytoplasm. 3-dehydroquinate dehydratase, encoded by YALI0F12639g.
- 3-dehydroshikimate + NADPH → NADP(+) + shikimate in the cytoplasm. shikimate dehydrogenase, encoded by YALI0F12639g.
- (R)-mevalonate + coenzyme A + 2 NADP(+) ⇌ 3-hydroxy-3-methylglutaryl-CoA + 2 NADPH in the cytoplasm. hydroxymethylglutaryl CoA reductase, encoded by YALI0E04807g.
- 3-hydroxy-3-methylglutaryl-CoA (s_0225) ⇌ 3-hydroxy-3-methylglutaryl-CoA (s_0228) in the cytoplasm. hydroxymethylglutaryl-CoA transport, no gene assigned.
- 3-hydroxy-3-methylglutaryl-CoA + coenzyme A ⇌ acetoacetyl-CoA + acetyl-CoA in the cytoplasm. hydroxymethylglutaryl CoA synthase, encoded by YALI0F30481g.
- 3-methyl-2-oxobutanoate + acetyl-CoA → 2-isopropylmalate + coenzyme A in the cytoplasm. 2-isopropylmalate synthase, encoded by YALI0B07447g.
- acetyl-CoA ⇌ acetyl [mitochondrion] + coenzyme A in the cytoplasm. acetyl-CoA ACP transacylase, encoded by YALI0F30679g and YALI0A19096g and YALI0C19624g and (YALI0D14850g or YALI0D24629g) and YALI0F29975g and YALI0E18590g.
- acetyl [mitochondrion] + 3 carboxyacetyl [mitochondrion] + 6 NADPH → 3 carbon dioxide + 6 NADP(+) + octanoyl [mitochondrion] in the cytoplasm. fatty acyl-ACP synthase (n-C8:0ACP), lumped reaction, encoded by YALI0F30679g and YALI0A19096g and YALI0C19624g and (YALI0D14850g or YALI0D24629g) and YALI0F29975g and YALI0E18590g.
- acetaldehyde + NADP(+) → acetate + NADPH in the cytoplasm. aldehyde dehydrogenase (acetylaldehyde, NADP), encoded by YALI0C03025g or YALI0E00264g. Closed in the default model.
- acetate + ATP + coenzyme A → acetyl-CoA + AMP + pyrophosphate in the cytoplasm. acetyl-CoA synthetase, encoded by YALI0F05962g.
- 2 acetyl-CoA → acetoacetyl-CoA + coenzyme A in the cytoplasm. acetyl-CoA C-acetyltransferase, encoded by YALI0B08536g.
- acetyl-CoA + ATP + bicarbonate ⇌ ADP + malonyl-CoA + phosphate in the cytoplasm. acetyl-Coa carboxylase, encoded by YALI0C11407g.
- malonyl-CoA ⇌ carboxyacetyl [mitochondrion] + coenzyme A in the cytoplasm. malonyl-CoA-ACP transacylase, encoded by YALI0F30679g and YALI0A19096g and YALI0C19624g and (YALI0D14850g or YALI0D24629g) and YALI0F29975g and YALI0E18590g.
- carboxyacetyl [mitochondrion] + 2 NADPH + octanoyl [mitochondrion] → carbon dioxide + decanoyl [mitochondrion] + 2 NADP(+) in the cytoplasm. fatty-acyl-ACP synthase (n-C10:0ACP), encoded by YALI0F30679g and YALI0A19096g and YALI0C19624g and (YALI0D14850g or YALI0D24629g) and YALI0F29975g and YALI0E18590g.
- carboxyacetyl [mitochondrion] + decanoyl [mitochondrion] + 2 NADPH → carbon dioxide + lauroyl [mitochondrion] + 2 NADP(+) in the cytoplasm. fatty-acyl-ACP synthase (n-C12:0ACP), encoded by YALI0F30679g and YALI0A19096g and YALI0C19624g and (YALI0D14850g or YALI0D24629g) and YALI0F29975g and YALI0E18590g.
- carboxyacetyl [mitochondrion] + lauroyl [mitochondrion] + 2 NADPH → carbon dioxide + myristoyl [mitochondrion] + 2 NADP(+) in the cytoplasm. fatty-acyl-ACP synthase (n-C14:0ACP), encoded by YALI0F30679g and YALI0A19096g and YALI0C19624g and (YALI0D14850g or YALI0D24629g) and YALI0F29975g and YALI0E18590g.
- carboxyacetyl [mitochondrion] + myristoyl [mitochondrion] + 2 NADPH → carbon dioxide + 2 NADP(+) + palmitoyl [mitochondrion] in the cytoplasm. fatty-acyl-ACP synthase (n-C16:0ACP), encoded by YALI0F30679g and YALI0A19096g and YALI0C19624g and (YALI0D14850g or YALI0D24629g) and YALI0F29975g and YALI0E18590g.
- indol-3-ylacetaldehyde + NADP(+) → indole-3-acetate + NADPH in the cytoplasm. aldehyde dehydrogenase (indole-3-acetaldehyde, NADP), encoded by YALI0C03025g or YALI0E00264g. Closed in the default model.